A KEGG organism pathway
Organism: Streptomyces sp. JL1001 (Prokaryotes > Bacteria > Actinomycetota > Streptomyces)
The steps and any description are KEGG's general ones. This genome's genes are matched to them by orthology.
Only part of this genome's gene assignments is listed here.

[Reactions]
* Acetyl-[acyl-carrier protein] + Malonyl-[acyl-carrier protein] => Acetoacetyl-[acp]. Acetyl-[acyl-carrier protein] + Malonyl-[acyl-carrier protein] <=> Acetoacetyl-[acp] + CO2 + Acyl-carrier protein (R04355, EC 2.3.1.179). Catalysed by 3-oxoacyl-[acyl-carrier-protein] synthase II: fabF (R1Y80_10155).
* Butyryl-[acp] + Malonyl-[acyl-carrier protein] => 3-Oxohexanoyl-[acp]. Butyryl-[acp] + Malonyl-[acyl-carrier protein] <=> 3-Oxohexanoyl-[acp] + CO2 + Acyl-carrier protein (R04952, EC 2.3.1.179). Catalysed by 3-oxoacyl-[acyl-carrier-protein] synthase II: fabF.
* Hexanoyl-[acp] + Malonyl-[acyl-carrier protein] => 3-Oxooctanoyl-[acp]. Hexanoyl-[acp] + Malonyl-[acyl-carrier protein] <=> 3-Oxooctanoyl-[acp] + CO2 + Acyl-carrier protein (R04957, EC 2.3.1.179). Catalysed by 3-oxoacyl-[acyl-carrier-protein] synthase II: fabF.
* Octanoyl-[acp] + Malonyl-[acyl-carrier protein] => 3-Oxodecanoyl-[acp]. Octanoyl-[acp] + Malonyl-[acyl-carrier protein] <=> 3-Oxodecanoyl-[acp] + CO2 + Acyl-carrier protein (R04960, EC 2.3.1.179). Catalysed by 3-oxoacyl-[acyl-carrier-protein] synthase II: fabF.
* Decanoyl-[acp] + Malonyl-[acyl-carrier protein] => 3-Oxododecanoyl-[acp]. Decanoyl-[acp] + Malonyl-[acyl-carrier protein] <=> 3-Oxododecanoyl-[acp] + CO2 + Acyl-carrier protein (R04963, EC 2.3.1.179). Catalysed by 3-oxoacyl-[acyl-carrier-protein] synthase II: fabF.
* Dodecanoyl-[acyl-carrier protein] + Malonyl-[acyl-carrier protein] => 3-Oxotetradecanoyl-[acp]. Dodecanoyl-[acyl-carrier protein] + Malonyl-[acyl-carrier protein] <=> 3-Oxotetradecanoyl-[acp] + CO2 + Acyl-carrier protein (R04726, EC 2.3.1.179). Catalysed by 3-oxoacyl-[acyl-carrier-protein] synthase II: fabF.
* Tetradecanoyl-[acp] + Malonyl-[acyl-carrier protein] => 3-Oxohexadecanoyl-[acp]. Tetradecanoyl-[acp] + Malonyl-[acyl-carrier protein] <=> 3-Oxohexadecanoyl-[acp] + CO2 + Acyl-carrier protein (R04968, EC 2.3.1.179). Catalysed by 3-oxoacyl-[acyl-carrier-protein] synthase II: fabF.
* Acyl-[acyl-carrier protein] + Malonyl-[acyl-carrier protein] => 3-Oxoacyl-[acyl-carrier protein]. Acyl-[acyl-carrier protein] + Malonyl-[acyl-carrier protein] <=> 3-Oxoacyl-[acyl-carrier protein] + CO2 + Acyl-carrier protein (R02768, EC 2.3.1.179). Catalysed by 3-oxoacyl-[acyl-carrier-protein] synthase II: fabF.
* Hexadecanoyl-[acp] + Malonyl-[acyl-carrier protein] => 3-Oxostearoyl-[acp]. Hexadecanoyl-[acp] + Malonyl-[acyl-carrier protein] <=> 3-Oxostearoyl-[acp] + Acyl-carrier protein + CO2 (R07762, EC 2.3.1.179). Catalysed by 3-oxoacyl-[acyl-carrier-protein] synthase II: fabF.

This pathway is Fatty acid biosynthesis - Streptomyces sp. JL1001.
KEGG pathway stpj00061
Class: Metabolism > Lipid metabolism
